A KEGG organism pathway
Organism: Corynebacterium stationis (Prokaryotes > Bacteria > Actinomycetota > Corynebacterium)
Derived from the reference map by orthology, which does not show that the pathway is active here.

## Reaction sequence 1 (genes listed for only part of it)
(1) Nitrate => Nitrite. Nitrite + Acceptor + H2O <=> Nitrate + Reduced acceptor (R00798, EC 1.7.99.-). Catalysed by nitrate reductase / nitrite oxidoreductase, alpha subunit: CSTAT_07980; nitrate reductase / nitrite oxidoreductase, beta subunit: narY (CSTAT_07985); nitrate reductase gamma subunit: CSTAT_07995.
(2) Nitrite => Nitric oxide. Nitric oxide + H2O + Ferricytochrome c <=> Nitrite + Ferrocytochrome c + H+ (R00783, EC 1.7.2.1). Catalysed by nitrite reductase (NO-forming): CSTAT_08000. Alternatively: Nitric oxide + H2O + Oxidized azurin <=> Nitrite + Reduced azurin + H+ (R00785, EC 1.7.2.1). Catalysed by nitrite reductase (NO-forming): CSTAT_08000.
(3) Nitric oxide => Nitrous oxide. Reaction R00294. No gene is listed for this step.
(4) Nitrous oxide => Nitrogen. Reaction R02804. No gene is listed for this step.

## Further reactions
* Nitrate => Nitrite. Nitrate + Hydroquinone <=> Nitrite + Quinone + H2O (R09497, EC 1.7.5.1). Catalysed by nitrate reductase / nitrite oxidoreductase, alpha subunit: CSTAT_07980; nitrate reductase / nitrite oxidoreductase, beta subunit: narY; nitrate reductase gamma subunit: CSTAT_07995.

This pathway is Nitrogen cycle - Corynebacterium stationis.
KEGG pathway csta01310
Class: Pathway map

This map is essentially the same as map00910 Nitrogen metabolism, but an emphasis here is how chemical compounds are transformed as a biogeochemical cycle and how different microorganisms are involved in specific transformation processes represented by KEGG module M numbers. They include: nitrogen fixation of converting atmospheric nitrogen to ammonia by diazotrophs, such as Rhizobium and Klebsiella, nitrification or oxidation of ammonia to nitrite and nitrate by denitrifying bacteria, such as Nitrosospira, denitrification or reduction of nitrate ultimately to molecular nitrogen by denitrifying bacteria, such as Pseudomonas, dissimilatory nitrate reduction from nitrate to ammonia by many bacteria including Enterobacteria, and annamox or anaerobic ammonium oxidation for conversion of nitrite and ammonium ion directly to molecular nitrogen by certain Planctomycetota. In the nitrogen cycle, eukaryotes are involved only in the energy-consuming assimilatory nitrate reduction. More details of organism groups responsible for each transformation step can be viewed from Taxonomy mapping.
